A KEGG organism pathway
Organism: Candidatus Filomicrobium marinum Y (Prokaryotes > Bacteria > Alphaproteobacteria > Filomicrobium) (part 2 of 2)
Derived from the reference map by orthology, which does not show that the pathway is active here.

## Further reactions
  Prephenate <=> Phenylpyruvate. Prephenate <=> Phenylpyruvate + H2O + CO2 (R01373, EC 4.2.1.51). Catalysed by prephenate dehydratase: BN1229_v1_1939.
  Phenylpyruvate <=> L-Phenylalanine. L-Phenylalanine + 2-Oxoglutarate <=> Phenylpyruvate + L-Glutamate (R00694, EC 2.6.1.1, 2.6.1.9). Catalysed by aspartate aminotransferase: aatA (BN1229_v1_2553); histidinol-phosphate aminotransferase: BN1229_v1_0500, hisC.
  L-Arogenate <=> L-Tyrosine. L-Arogenate + NAD+ <=> L-Tyrosine + CO2 + NADH + H+ (R00732, EC 1.3.1.43). Catalysed by cyclohexadieny/prephenate dehydrogenase: BN1229_v1_2195.
  L-Arogenate <=> L-Phenylalanine. L-Arogenate <=> L-Phenylalanine + H2O + CO2 (R00691, EC 4.2.1.51). Catalysed by prephenate dehydratase: BN1229_v1_1939.
  L-Glutamate + L-Cysteine => gamma-L-Glutamyl-L-cysteine. ATP + L-Glutamate + L-Cysteine <=> ADP + Orthophosphate + gamma-L-Glutamyl-L-cysteine (R00894, EC 6.3.2.2). Catalysed by glutamate---cysteine ligase: BN1229_v1_0171.
  L-Histidine => Hercynine. L-Histidine + 3 S-Adenosyl-L-methionine + H+ <=> Hercynine + 3 S-Adenosyl-L-homocysteine (R01169, EC 2.1.1.44). Catalysed by L-histidine Nalpha-methyltransferase: egtD (BN1229_v1_2836).
  trans,trans-Farnesyl diphosphate <=> di-trans,poly-cis-Undecaprenyl diphosphate. trans,trans-Farnesyl diphosphate + 8 Isopentenyl diphosphate <=> di-trans,poly-cis-Undecaprenyl diphosphate + 8 Diphosphate (R06447, EC 2.5.1.31). Catalysed by undecaprenyl diphosphate synthase: ispU (BN1229_v1_2940).
  trans,trans-Farnesyl diphosphate <=> all-trans-Octaprenyl diphosphate. trans,trans-Farnesyl diphosphate + 5 Isopentenyl diphosphate <=> all-trans-Octaprenyl diphosphate + 5 Diphosphate (R09248, EC 2.5.1.90). Catalysed by octaprenyl-diphosphate synthase: ispB (BN1229_v1_3903).
  Acyl-carrier protein + Malonyl-CoA <=> Malonyl-[acyl-carrier protein]. Malonyl-CoA + Acyl-carrier protein <=> CoA + Malonyl-[acyl-carrier protein] (R01626, EC 2.3.1.39). Catalysed by [acyl-carrier-protein] S-malonyltransferase: fabD (BN1229_v1_3144).
  Acetyl-CoA <=> Malonyl-CoA. ATP + Acetyl-CoA + HCO3- <=> ADP + Orthophosphate + Malonyl-CoA (R00742, EC 6.4.1.2). Catalysed by acetyl-CoA carboxylase, biotin carboxylase subunit: accC (BN1229_v1_0022); acetyl-CoA carboxylase carboxyl transferase subunit alpha: accA (BN1229_v1_0779); acetyl-CoA carboxylase carboxyl transferase subunit beta: accD (BN1229_v1_1744); acetyl-CoA carboxylase biotin carboxyl carrier protein: accB (BN1229_v1_0021).
  Acetate <=> Acetyl-CoA. ATP + Acetate + CoA <=> AMP + Diphosphate + Acetyl-CoA (R00235, EC 6.2.1.1). Catalysed by acetyl-CoA synthetase: acs (BN1229_v1_1182).
  Acetaldehyde <=> Acetate. Acetaldehyde + NADP+ + H2O <=> Acetate + NADPH + H+ (R00711, EC 1.2.1.-). Catalysed by aldehyde dehydrogenase: acoD (BN1229_v1_3721).
  Malonyl-CoA <=> Dodecanoyl-[acyl-carrier protein]. Malonyl-CoA + Acetyl-CoA <=> Dodecanoyl-[acyl-carrier protein] (R11671). Catalysed by 3-oxoacyl-[acyl-carrier protein] reductase: tsaC (BN1229_v1_1940), fabG (BN1229_v1_3143), BN1229_v1_3352; enoyl-[acyl-carrier protein] reductase I: fabI (BN1229_v1_2242), fabI (BN1229_v1_2342), BN1229_v1_2686, fabI (BN1229_v1_3812); [acyl-carrier-protein] S-malonyltransferase: fabD.
  L-Aspartate <=> Oxaloacetate. L-Aspartate + 2-Oxoglutarate <=> Oxaloacetate + L-Glutamate (R00355, EC 2.6.1.1). Catalysed by aspartate aminotransferase: aatA.
  Oxaloacetate <=> Phosphoenolpyruvate. ATP + Oxaloacetate <=> ADP + Phosphoenolpyruvate + CO2 (R00341, EC 4.1.1.49). Catalysed by phosphoenolpyruvate carboxykinase (ATP): pckA (BN1229_v1_1760).
  2,3-Bis-(O-geranylgeranyl)-sn-glycerol 1-phosphate <=> 2,3-Bis-(O-phytanyl)-sn-glycerol 1-phosphate. 2,3-Bis-(O-phytanyl)-sn-glycerol 1-phosphate + 8 NAD+ <=> 2,3-Bis-(O-geranylgeranyl)-sn-glycerol 1-phosphate + 8 NADH + 8 H+ (R10325, EC 1.3.1.101). Catalysed by digeranylgeranylglycerophospholipid reductase: BN1229_v1_0193.
  2,3-Bis-(O-geranylgeranyl)-sn-glycerol 1-phosphate <=> 2,3-Bis-(O-phytanyl)-sn-glycerol 1-phosphate. 2,3-Bis-(O-phytanyl)-sn-glycerol 1-phosphate + 8 NADP+ <=> 2,3-Bis-(O-geranylgeranyl)-sn-glycerol 1-phosphate + 8 NADPH + 8 H+ (R10326, EC 1.3.1.101). Catalysed by digeranylgeranylglycerophospholipid reductase: BN1229_v1_0193.
  2,3-Bis-(O-geranylgeranyl)-sn-glycerol 1-phosphate <=> 2,3-Bis-(O-phytanyl)-sn-glycerol 1-phosphate. 2,3-Bis-(O-phytanyl)-sn-glycerol 1-phosphate + Acceptor <=> 2,3-Bis-(O-geranylgeranyl)-sn-glycerol 1-phosphate + Reduced acceptor (R10331, EC 1.3.7.11). Catalysed by digeranylgeranylglycerophospholipid reductase: BN1229_v1_0193.
  Pyruvate <=> Phosphoenolpyruvate. ATP + Pyruvate <=> ADP + Phosphoenolpyruvate (R00200, EC 2.7.1.40). Catalysed by pyruvate kinase: pyk (BN1229_v1_2326).
  Pyruvate <=> Acetyl-CoA. Pyruvate + CoA + NAD+ <=> Acetyl-CoA + CO2 + NADH + H+ (R00209, EC 1.2.1.104). Catalysed by pyruvate dehydrogenase E1 component: aceE (BN1229_v1_2183); dihydrolipoyl dehydrogenase: lpd, pdhL; pyruvate dehydrogenase E2 component (dihydrolipoyllysine-residue acetyltransferase): pdhB (BN1229_v1_2184), BN1229_v1_3102.
  L-Tyrosine <=> 3-(4-Hydroxyphenyl)pyruvate. L-Tyrosine + 2-Oxoglutarate <=> 3-(4-Hydroxyphenyl)pyruvate + L-Glutamate (R00734, EC 2.6.1.1, 2.6.1.9). Catalysed by aspartate aminotransferase: aatA; histidinol-phosphate aminotransferase: BN1229_v1_0500, hisC.
  Dimethylallyl diphosphate <=> tRNA containing 6-isopentenyladenosine. Dimethylallyl diphosphate + tRNA adenine <=> Diphosphate + tRNA containing 6-isopentenyladenosine (R01122, EC 2.5.1.75). Catalysed by tRNA dimethylallyltransferase: miaA (BN1229_v1_2882).
  Dimethylallyl diphosphate <=> 1-Hydroxy-2-methyl-2-butenyl 4-diphosphate. Dimethylallyl diphosphate + 2 Oxidized ferredoxin + H2O <=> 1-Hydroxy-2-methyl-2-butenyl 4-diphosphate + 2 Reduced ferredoxin + 2 H+ (R08210, EC 1.17.7.4). Catalysed by 4-hydroxy-3-methylbut-2-en-1-yl diphosphate reductase: ispH.
  2-Oxoglutarate <=> Succinyl-CoA. 2-Oxoglutarate + CoA + NAD+ <=> Succinyl-CoA + CO2 + NADH + H+ (R08549, EC 1.2.1.105). Catalysed by 2-oxoglutarate dehydrogenase E1 component: sucA (BN1229_v1_1125); dihydrolipoyl dehydrogenase: lpd, pdhL; 2-oxoglutarate dehydrogenase E2 component (dihydrolipoamide succinyltransferase): sucB (BN1229_v1_1126).
  L-Glutamate <=> 2-Oxoglutarate. 2 L-Glutamate + NADP+ <=> L-Glutamine + 2-Oxoglutarate + NADPH + H+ (R00114, EC 1.4.1.13). Catalysed by glutamate synthase (NADPH) large chain: gltB (BN1229_v1_2316); glutamate synthase (NADPH) small chain: gltD (BN1229_v1_2315).
  L-Glutamate <=> L-Glutamyl 5-phosphate. ATP + L-Glutamate <=> ADP + L-Glutamyl 5-phosphate (R00239, EC 2.7.2.11). Catalysed by glutamate 5-kinase: proB (BN1229_v1_1382).
  L-Glutamate <=> N-Acetyl-L-glutamate. Acetyl-CoA + L-Glutamate <=> CoA + N-Acetyl-L-glutamate (R00259, EC 2.3.1.1). Catalysed by glutamate N-acetyltransferase / amino-acid N-acetyltransferase: argJ (BN1229_v1_0798).
  N-Acetyl-L-glutamate <=> N-Acetyl-L-glutamate 5-phosphate. ATP + N-Acetyl-L-glutamate <=> ADP + N-Acetyl-L-glutamate 5-phosphate (R02649, EC 2.7.2.8). Catalysed by acetylglutamate kinase: argB (BN1229_v1_0955).
  Links L-2,4-Diaminobutanoate and 1,3-Diaminopropane. L-2,4-Diaminobutanoate <=> 1,3-Diaminopropane + CO2 (R07650, EC 4.1.1.86). Catalysed by L-2,4-diaminobutyrate decarboxylase: BN1229_v1_2527.
  Uroporphyrinogen I <=> Coproporphyrinogen I. Uroporphyrinogen I <=> Coproporphyrinogen I + 4 CO2 (R04972, EC 4.1.1.37). Catalysed by uroporphyrinogen decarboxylase: hemE.
  Heme <=> Heme O. Heme + H2O + trans,trans-Farnesyl diphosphate <=> Heme O + Diphosphate (R07411, EC 2.5.1.141). Catalysed by heme o synthase: ctaB (BN1229_v1_3844).
  Heme O <=> Heme A. Heme O + H2O + 2 Acceptor <=> Heme A + 2 Reduced acceptor (R07412, EC 1.17.99.9). Catalysed by heme a synthase: ctaA (BN1229_v1_2718).
  3-Phospho-D-glycerate <=> 3-Phospho-D-glyceroyl phosphate. ATP + 3-Phospho-D-glycerate <=> ADP + 3-Phospho-D-glyceroyl phosphate (R01512, EC 2.7.2.3). Catalysed by phosphoglycerate kinase: pgk (BN1229_v1_2971).
  3-Phospho-D-glycerate <=> 3-Phosphonooxypyruvate. 3-Phospho-D-glycerate + NAD+ <=> 3-Phosphonooxypyruvate + NADH + H+ (R01513, EC 1.1.1.95). Catalysed by D-3-phosphoglycerate dehydrogenase / 2-oxoglutarate reductase: serA (BN1229_v1_0253).
  L-Serine <=> Pyruvate. L-Serine <=> Pyruvate + Ammonia (R00220, EC 4.3.1.17, 4.3.1.19). Catalysed by L-serine dehydratase: sdaA (BN1229_v1_2282); threonine dehydratase: BN1229_v1_3325.
  L-Serine <=> O-Phospho-L-serine. O-Phospho-L-serine + H2O <=> L-Serine + Orthophosphate (R00582, EC 3.1.3.3). Catalysed by phosphoserine phosphatase: serB (BN1229_v1_2881).
  O-Phospho-L-serine <=> 3-Phosphonooxypyruvate. O-Phospho-L-serine + 2-Oxoglutarate <=> 3-Phosphonooxypyruvate + L-Glutamate (R04173, EC 2.6.1.52). Catalysed by phosphoserine aminotransferase: serC (BN1229_v1_0252).
  L-Cystathionine <=> L-Homocysteine. L-Cystathionine + H2O <=> L-Homocysteine + Ammonia + Pyruvate (R01286, EC 4.4.1.13). Catalysed by cysteine-S-conjugate beta-lyase: metC (BN1229_v1_3505).
  2-(2'-Methylthio)ethylmalic acid <=> 3-(2'-Methylthio)ethylmalic acid (R08620, EC 4.2.1.170). Catalysed by 3-isopropylmalate/(R)-2-methylmalate dehydratase large subunit: leuC.
  2-Oxo-5-methylthiopentanoic acid <=> Homomethionine. 2-Oxo-5-methylthiopentanoic acid + L-Amino acid <=> Homomethionine + 2-Oxo acid (R08622, EC 2.6.1.-). Catalysed by branched-chain amino acid aminotransferase: ilvE.
  D-Glycerate <=> 2-Phospho-D-glycerate. D-Glycerate + ATP <=> 2-Phospho-D-glycerate + ADP (R08572, EC 2.7.1.165). Catalysed by glycerate 2-kinase: ttuD (BN1229_v1_2328).
  2-Phospho-D-glycerate <=> Phosphoenolpyruvate. 2-Phospho-D-glycerate <=> Phosphoenolpyruvate + H2O (R00658, EC 4.2.1.11). Catalysed by enolase 1/2/3: eno (BN1229_v1_3099).
  2-Phospho-D-glycerate <=> 3-Phospho-D-glycerate (R01518, EC 5.4.2.11). Catalysed by 2,3-bisphosphoglycerate-dependent phosphoglycerate mutase: gpmA (BN1229_v1_0896).
  Ammonia <=> L-Glutamine. L-Glutamine + H2O <=> L-Glutamate + Ammonia (R00256, EC 6.3.5.5). Catalysed by carbamoyl-phosphate synthase large subunit: carB; carbamoyl-phosphate synthase small subunit: carA.
  L-Proline <=> (S)-1-Pyrroline-5-carboxylate. L-Proline + NAD+ <=> (S)-1-Pyrroline-5-carboxylate + NADH + H+ (R01248, EC 1.5.1.2). Catalysed by pyrroline-5-carboxylate reductase: proC (BN1229_v1_2444).
  L-Proline <=> (S)-1-Pyrroline-5-carboxylate. L-Proline + NADP+ <=> (S)-1-Pyrroline-5-carboxylate + NADPH + H+ (R01251, EC 1.5.1.2). Catalysed by pyrroline-5-carboxylate reductase: proC.
  L-Proline <=> (S)-1-Pyrroline-5-carboxylate. L-Proline + Quinone <=> (S)-1-Pyrroline-5-carboxylate + Hydroquinone (R01253, EC 1.5.5.2). Catalysed by RHH-type transcriptional regulator, proline utilization regulon repressor / proline dehydrogenase / delta 1-pyrroline-5-carboxylate dehydrogenase: BN1229_v1_0326.
  Phosphatidylserine <=> Phosphatidylethanolamine. Phosphatidylserine <=> Phosphatidylethanolamine + CO2 (R02055, EC 4.1.1.65). Catalysed by phosphatidylserine decarboxylase: psd (BN1229_v1_4014).
  Phosphatidate <=> CDP-diacylglycerol. CTP + Phosphatidate <=> Diphosphate + CDP-diacylglycerol (R01799, EC 2.7.7.41). Catalysed by phosphatidate cytidylyltransferase: BN1229_v1_2941.
  Phosphatidate <=> 1-Acyl-sn-glycerol 3-phosphate. Phosphatidate + CoA <=> 1-Acyl-sn-glycerol 3-phosphate + Acyl-CoA (R02241, EC 2.3.1.51). Catalysed by 1-acyl-sn-glycerol-3-phosphate acyltransferase: BN1229_v1_1596.
  1,2-Diacyl-sn-glycerol <=> Phosphatidate. ATP + 1,2-Diacyl-sn-glycerol <=> ADP + Phosphatidate (R02240, EC 2.7.1.107). Catalysed by diacylglycerol kinase (ATP): BN1229_v1_0664, BN1229_v1_1768.
  ADP <=> ATP. ATP + NDP <=> ADP + Nucleoside triphosphate (R00331, EC 2.7.4.6). Catalysed by nucleoside-diphosphate kinase: ndk (BN1229_v1_3916).
  L-Glutamate 5-semialdehyde <=> L-Glutamyl 5-phosphate. L-Glutamate 5-semialdehyde + Orthophosphate + NADP+ <=> L-Glutamyl 5-phosphate + NADPH + H+ (R03313, EC 1.2.1.41). Catalysed by glutamate-5-semialdehyde dehydrogenase: proA (BN1229_v1_1381).
  N-Acetyl-L-glutamate 5-semialdehyde <=> N-Acetyl-L-glutamate 5-phosphate. N-Acetyl-L-glutamate 5-semialdehyde + Orthophosphate + NADP+ <=> N-Acetyl-L-glutamate 5-phosphate + NADPH + H+ (R03443, EC 1.2.1.38). Catalysed by N-acetyl-gamma-glutamyl-phosphate reductase: argC (BN1229_v1_2720).
  L-Ornithine <=> Putrescine. L-Ornithine <=> Putrescine + CO2 (R00670, EC 4.1.1.17). Catalysed by ornithine decarboxylase: BN1229_v1_3320.
  S-Adenosylmethioninamine + Putrescine <=> Spermidine. S-Adenosylmethioninamine + Putrescine <=> 5'-Methylthioadenosine + Spermidine (R01920, EC 2.5.1.16). Catalysed by spermidine synthase: speE (BN1229_v1_1566).
  sn-Glycerol 3-phosphate <=> Glycerone phosphate. sn-Glycerol 3-phosphate + NAD+ <=> Glycerone phosphate + NADH + H+ (R00842, EC 1.1.1.94). Catalysed by glycerol-3-phosphate dehydrogenase (NAD(P)+): gpsA (BN1229_v1_1178).
  sn-Glycerol 3-phosphate <=> Glycerone phosphate. sn-Glycerol 3-phosphate + NADP+ <=> Glycerone phosphate + NADPH + H+ (R00844, EC 1.1.1.94). Catalysed by glycerol-3-phosphate dehydrogenase (NAD(P)+): gpsA.
  sn-Glycerol 3-phosphate <=> 1-Acyl-sn-glycerol 3-phosphate. Acyl phosphate + sn-Glycerol 3-phosphate <=> 1-Acyl-sn-glycerol 3-phosphate + Orthophosphate (R12241, EC 2.3.1.275). Catalysed by acyl phosphate:glycerol-3-phosphate acyltransferase: plsY (BN1229_v1_0355).
  D-Ribulose 5-phosphate <=> D-Xylulose 5-phosphate (R01529, EC 5.1.3.1). Catalysed by ribulose-phosphate 3-epimerase: rpe (BN1229_v1_0153).
  2-Polyprenyl-6-methoxyphenol <=> 2-Polyprenyl-6-methoxy-1,4-benzoquinone. 2-Polyprenyl-6-methoxyphenol + Oxygen <=> 2-Polyprenyl-6-methoxy-1,4-benzoquinone + H2O (R08773, EC 1.14.13.-). Catalysed by 2-octaprenyl-6-methoxyphenol hydroxylase: BN1229_v1_1041, BN1229_v1_3225.
  2-Polyprenyl-6-methoxy-1,4-benzoquinone <=> 2-Polyprenyl-3-methyl-6-methoxy-1,4-benzoquinone. 2-Polyprenyl-6-methoxy-1,4-benzoquinone + S-Adenosyl-L-methionine <=> 2-Polyprenyl-3-methyl-6-methoxy-1,4-benzoquinone + S-Adenosyl-L-homocysteine (R08774). Catalysed by demethylmenaquinone methyltransferase / 2-methoxy-6-polyprenyl-1,4-benzoquinol methylase: ubiE.
  D-Fructose 1,6-bisphosphate <=> Glycerone phosphate + D-Glyceraldehyde 3-phosphate (R01068, EC 4.1.2.13). Catalysed by fructose-bisphosphate aldolase, class I: BN1229_v1_0220.
  D-Glyceraldehyde 3-phosphate <=> Glycerone phosphate (R01015, EC 5.3.1.1). Catalysed by triosephosphate isomerase (TIM): tpiA (BN1229_v1_2963).
  D-Glyceraldehyde 3-phosphate <=> 3-Phospho-D-glyceroyl phosphate. D-Glyceraldehyde 3-phosphate + Orthophosphate + NAD+ <=> 3-Phospho-D-glyceroyl phosphate + NADH + H+ (R01061, EC 1.2.1.12). Catalysed by glyceraldehyde 3-phosphate dehydrogenase (phosphorylating): epd (BN1229_v1_0221).
  D-Glyceraldehyde 3-phosphate + D-Fructose 6-phosphate <=> D-Erythrose 4-phosphate + D-Xylulose 5-phosphate. D-Fructose 6-phosphate + D-Glyceraldehyde 3-phosphate <=> D-Erythrose 4-phosphate + D-Xylulose 5-phosphate (R01067, EC 2.2.1.1). Catalysed by transketolase: tktA (BN1229_v1_2970).
  D-Glyceraldehyde 3-phosphate + Sedoheptulose 7-phosphate <=> D-Xylulose 5-phosphate + D-Ribose 5-phosphate. Sedoheptulose 7-phosphate + D-Glyceraldehyde 3-phosphate <=> D-Ribose 5-phosphate + D-Xylulose 5-phosphate (R01641, EC 2.2.1.1). Catalysed by transketolase: tktA.
  D-Ribose 5-phosphate <=> 5-Phospho-alpha-D-ribose 1-diphosphate. ATP + D-Ribose 5-phosphate <=> AMP + 5-Phospho-alpha-D-ribose 1-diphosphate (R01049, EC 2.7.6.1). Catalysed by ribose-phosphate pyrophosphokinase: prsA (BN1229_v1_2437).
  D-Ribose 5-phosphate <=> D-Ribulose 5-phosphate (R01056, EC 5.3.1.6). Catalysed by ribose 5-phosphate isomerase A: rpiA (BN1229_v1_3309).
  D-Glyceraldehyde 3-phosphate + Sedoheptulose 7-phosphate <=> D-Erythrose 4-phosphate + D-Fructose 6-phosphate. Sedoheptulose 7-phosphate + D-Glyceraldehyde 3-phosphate <=> D-Erythrose 4-phosphate + D-Fructose 6-phosphate (R08575, EC 2.2.1.2). Catalysed by transaldolase: tal (BN1229_v1_1132).
  D-Fructose 6-phosphate <=> D-Fructose 1,6-bisphosphate. D-Fructose 1,6-bisphosphate + H2O <=> D-Fructose 6-phosphate + Orthophosphate (R00762, EC 3.1.3.11). Catalysed by fructose-1,6-bisphosphatase I: fbp (BN1229_v1_3573); fructose-1,6-bisphosphatase II / sedoheptulose-1,7-bisphosphatase: glpX (BN1229_v1_0520).
  2-Oxoadipate <=> Glutaryl-CoA. 2-Oxoadipate + CoA + NAD+ <=> Glutaryl-CoA + CO2 + NADH + H+ (R01933, EC 1.2.1.-). Catalysed by dihydrolipoyl dehydrogenase: lpd, pdhL; 2-oxoglutarate dehydrogenase E2 component (dihydrolipoamide succinyltransferase): sucB.
  Glutaryl-CoA <=> Crotonoyl-CoA. Glutaryl-CoA + Electron-transferring flavoprotein <=> Crotonoyl-CoA + Reduced electron-transferring flavoprotein + CO2 (R02488, EC 1.3.8.6). Catalysed by glutaryl-CoA dehydrogenase: BN1229_v1_0808, gcdH (BN1229_v1_2703).
  Indole <=> L-Tryptophan. L-Serine + Indole <=> L-Tryptophan + H2O (R00674, EC 4.2.1.20). Catalysed by tryptophan synthase alpha chain: trpA; tryptophan synthase beta chain: trpB.
  S-Adenosyl-L-methionine <=> S-Adenosylmethioninamine. S-Adenosyl-L-methionine + H+ <=> S-Adenosylmethioninamine + CO2 (R00178, EC 4.1.1.50). Catalysed by S-adenosylmethionine decarboxylase: speH (BN1229_v1_1565).
  N1-(3-Aminopropyl)agmatine <=> Spermidine. N1-(3-Aminopropyl)agmatine + H2O <=> Spermidine + Urea (R10347, EC 3.5.3.24). Catalysed by N1-aminopropylagmatine ureohydrolase: sepB (BN1229_v1_3319).
  Propanoyl-CoA <=> (S)-Methylmalonyl-CoA. ATP + Propanoyl-CoA + HCO3- <=> ADP + Orthophosphate + (S)-Methylmalonyl-CoA (R01859, EC 6.4.1.3). Catalysed by propionyl-CoA carboxylase alpha subunit: BN1229_v1_0478; propionyl-CoA carboxylase beta subunit: pccB (BN1229_v1_0472).
  Prephenate <=> 3-(4-Hydroxyphenyl)pyruvate. Prephenate + NAD+ <=> 3-(4-Hydroxyphenyl)pyruvate + CO2 + NADH + H+ (R01728, EC 1.3.1.12). Catalysed by cyclohexadieny/prephenate dehydrogenase: BN1229_v1_2195.
  Isocitrate <=> Oxalosuccinate. Isocitrate + NADP+ <=> Oxalosuccinate + NADPH + H+ (R01899, EC 1.1.1.42). Catalysed by isocitrate dehydrogenase: icd (BN1229_v1_3230).
  Oxalosuccinate <=> 2-Oxoglutarate. Oxalosuccinate <=> 2-Oxoglutarate + CO2 (R00268, EC 1.1.1.42). Catalysed by isocitrate dehydrogenase: icd.
  (S)-Malate <=> Fumarate. (S)-Malate <=> Fumarate + H2O (R01082, EC 4.2.1.2). Catalysed by fumarate hydratase, class II: fumC (BN1229_v1_4004).
  D-Glucose 1-phosphate <=> alpha-D-Glucose 6-phosphate (R00959, EC 5.4.2.2). Catalysed by phosphomannomutase / phosphoglucomutase: BN1229_v1_3339.
  alpha-D-Glucose 6-phosphate <=> beta-D-Glucose 6-phosphate (R02739, EC 5.3.1.9). Catalysed by glucose-6-phosphate isomerase: BN1229_v1_0149.
  alpha-D-Glucose 6-phosphate <=> beta-D-Fructose 6-phosphate (R02740, EC 5.3.1.9). Catalysed by glucose-6-phosphate isomerase: BN1229_v1_0149.
  alpha-D-Glucose 6-phosphate <=> D-Fructose 6-phosphate (R13199, EC 5.3.1.9). Catalysed by glucose-6-phosphate isomerase: BN1229_v1_0149.
  D-Glucose 1-phosphate <=> D-Glucose 6-phosphate (R08639, EC 5.4.2.2). Catalysed by phosphomannomutase / phosphoglucomutase: BN1229_v1_3339.
  D-Glucose 6-phosphate <=> D-Glucose. ATP + D-Glucose <=> ADP + D-Glucose 6-phosphate (R00299, EC 2.7.1.2). Catalysed by glucokinase: BN1229_v1_0391.
  D-Glucose 6-phosphate <=> D-Fructose 6-phosphate (R00771, EC 5.3.1.9). Catalysed by glucose-6-phosphate isomerase: BN1229_v1_0149.
  1D-myo-Inositol 3-phosphate <=> myo-Inositol. 1D-myo-Inositol 3-phosphate + H2O <=> myo-Inositol + Orthophosphate (R01187, EC 3.1.3.25). Catalysed by myo-inositol-1(or 4)-monophosphatase: suhB (BN1229_v1_0215).
  L-Homoserine <=> O-Succinyl-L-homoserine. Succinyl-CoA + L-Homoserine <=> CoA + O-Succinyl-L-homoserine (R01777, EC 2.3.1.46). Catalysed by homoserine O-acetyltransferase/O-succinyltransferase: metX (BN1229_v1_2197).
  Succinate <=> Succinyl-CoA. ATP + Succinate + CoA <=> ADP + Orthophosphate + Succinyl-CoA (R00405, EC 6.2.1.5). Catalysed by succinyl-CoA synthetase alpha subunit: sucD (BN1229_v1_1124), sucD (BN1229_v1_3386), sucD (BN1229_v1_3569); succinyl-CoA synthetase beta subunit: BN1229_v1_0750, sucC (BN1229_v1_1123), sucC (BN1229_v1_3570).
  Succinate <=> Fumarate. Quinone + Succinate <=> Hydroquinone + Fumarate (R02164, EC 1.3.5.1). Catalysed by succinate dehydrogenase flavoprotein subunit: sdhA (BN1229_v1_1109); succinate dehydrogenase iron-sulfur subunit: sdhB (BN1229_v1_1114); succinate dehydrogenase cytochrome b subunit: sdhC (BN1229_v1_1107); succinate dehydrogenase membrane anchor subunit: BN1229_v1_1108.
  L-Threonine <=> 2-Oxobutanoate. L-Threonine <=> 2-Oxobutanoate + Ammonia (R00996, EC 4.3.1.19). Catalysed by threonine dehydratase: BN1229_v1_3325.
  beta-Citronellol <=> (R)-(+)-Citronellal. beta-Citronellol + NAD+ <=> (R)-(+)-Citronellal + NADH + H+ (R10125, EC 1.1.1.-). Catalysed by citronellol/citronellal dehydrogenase: BN1229_v1_0112.
  Fe-coproporphyrin III <=> Coproporphyrin III. Fe-coproporphyrin III + 2 H+ <=> Coproporphyrin III + Fe2+ (R11329, EC 4.99.1.9). Catalysed by protoporphyrin/coproporphyrin ferrochelatase: hemH.
  Aminofructose 6-phosphate <=> Iminoerythrose 4-phosphate. Aminofructose 6-phosphate + D-Ribose 5-phosphate <=> Iminoerythrose 4-phosphate + Sedoheptulose 7-phosphate (R06590, EC 2.2.1.1). Catalysed by transketolase: tktA.
  AMP <=> ADP. ATP + AMP <=> 2 ADP (R00127, EC 2.7.4.3). Catalysed by adenylate kinase: adk (BN1229_v1_0458).
  IMP <=> 1-(5'-Phosphoribosyl)-5-formamido-4-imidazolecarboxamide. IMP + H2O <=> 1-(5'-Phosphoribosyl)-5-formamido-4-imidazolecarboxamide (R01127, EC 3.5.4.10). Catalysed by phosphoribosylaminoimidazolecarboxamide formyltransferase / IMP cyclohydrolase: BN1229_v1_0333, purH (BN1229_v1_1189).
  IMP <=> Xanthosine 5'-phosphate. IMP + NAD+ + H2O <=> Xanthosine 5'-phosphate + NADH + H+ (R01130, EC 1.1.1.205). Catalysed by IMP dehydrogenase: guaB (BN1229_v1_4049).
  Xanthosine 5'-phosphate <=> Xanthine. Xanthosine 5'-phosphate + Diphosphate <=> Xanthine + 5-Phospho-alpha-D-ribose 1-diphosphate (R02142, EC 2.4.2.8). Catalysed by hypoxanthine phosphoribosyltransferase: BN1229_v1_1602.
  Xanthosine 5'-phosphate <=> Xanthosine. Xanthosine 5'-phosphate + H2O <=> Xanthosine + Orthophosphate (R02719, EC 3.1.3.5). Catalysed by 5'/3'-nucleotidase: surE (BN1229_v1_2610).
  Sulfate <=> Adenylyl sulfate. ATP + Sulfate <=> Diphosphate + Adenylyl sulfate (R00529, EC 2.7.7.4). Catalysed by bifunctional enzyme CysN/CysC: nodQ (BN1229_v1_3578); sulfate adenylyltransferase subunit 1: cysN (BN1229_v1_0946); sulfate adenylyltransferase subunit 2: cysD (BN1229_v1_0947), cysD (BN1229_v1_3579); sulfate adenylyltransferase: sat (BN1229_v1_2668).
  L-Asparagine <=> L-Aspartate. ATP + L-Aspartate + L-Glutamine + H2O <=> AMP + Diphosphate + L-Asparagine + L-Glutamate (R00578, EC 6.3.5.4). Catalysed by asparagine synthase (glutamine-hydrolysing): BN1229_v1_1761.
  N-Acetylornithine <=> L-Ornithine. N-Acetylornithine + H2O <=> Acetate + L-Ornithine (R00669, EC 3.5.1.16). Catalysed by acetylornithine deacetylase: BN1229_v1_1325.
  Ethanol <=> Acetaldehyde. Ethanol + NADP+ <=> Acetaldehyde + NADPH + H+ (R00746, EC 1.1.1.2). Catalysed by alcohol/geraniol dehydrogenase (NADP+): yjgB (BN1229_v1_1226).
  Ethanol <=> Acetaldehyde. Ethanol + NAD+ <=> Acetaldehyde + NADH + H+ (R00754, EC 1.1.1.1). Catalysed by alcohol dehydrogenase, propanol-preferring: adhA (BN1229_v1_1861).
  5-Phosphoribosylamine <=> 5-Phospho-alpha-D-ribose 1-diphosphate. 5-Phosphoribosylamine + Diphosphate + L-Glutamate <=> L-Glutamine + 5-Phospho-alpha-D-ribose 1-diphosphate + H2O (R01072, EC 2.4.2.14). Catalysed by amidophosphoribosyltransferase: purF (BN1229_v1_3154).
  L-Leucine <=> 4-Methyl-2-oxopentanoate. L-Leucine + 2-Oxoglutarate <=> 4-Methyl-2-oxopentanoate + L-Glutamate (R01090, EC 2.6.1.42). Catalysed by branched-chain amino acid aminotransferase: ilvE.
  beta-D-Glucose <=> beta-D-Glucose 6-phosphate. ATP + beta-D-Glucose <=> ADP + beta-D-Glucose 6-phosphate (R01600, EC 2.7.1.2). Catalysed by glucokinase: BN1229_v1_0391.
  alpha-D-Glucose <=> alpha-D-Glucose 6-phosphate. ATP + alpha-D-Glucose <=> ADP + alpha-D-Glucose 6-phosphate (R01786, EC 2.7.1.2). Catalysed by glucokinase: BN1229_v1_0391.
  (S)-3-Hydroxybutanoyl-CoA <=> Acetoacetyl-CoA. (S)-3-Hydroxybutanoyl-CoA + NAD+ <=> Acetoacetyl-CoA + NADH + H+ (R01975, EC 1.1.1.35). Catalysed by 3-hydroxyacyl-CoA dehydrogenase / enoyl-CoA hydratase / 3-hydroxybutyryl-CoA epimerase: BN1229_v1_3032.
  N-Acetylornithine <=> N-Acetyl-L-glutamate 5-semialdehyde. N-Acetylornithine + 2-Oxoglutarate <=> N-Acetyl-L-glutamate 5-semialdehyde + L-Glutamate (R02283, EC 2.6.1.11). Catalysed by acetylornithine/N-succinyldiaminopimelate aminotransferase: argD (BN1229_v1_1322).
  (S)-3-Hydroxybutanoyl-CoA <=> Crotonoyl-CoA. (S)-3-Hydroxybutanoyl-CoA <=> Crotonoyl-CoA + H2O (R03026, EC 4.2.1.150, 4.2.1.17). Catalysed by enoyl-CoA hydratase: paaF (BN1229_v1_0812), fadB (BN1229_v1_1287); short-chain-enoyl-CoA hydratase: BN1229_v1_0081; 3-hydroxyacyl-CoA dehydrogenase / enoyl-CoA hydratase / 3-hydroxybutyryl-CoA epimerase: BN1229_v1_3032.
  5-Phosphoribosylamine <=> 5'-Phosphoribosylglycinamide. ATP + 5-Phosphoribosylamine + Glycine <=> ADP + Orthophosphate + 5'-Phosphoribosylglycinamide (R04144, EC 6.3.4.13). Catalysed by phosphoribosylamine---glycine ligase: purD (BN1229_v1_0159).
  5'-Phosphoribosylglycinamide <=> 5'-Phosphoribosyl-N-formylglycinamide. 10-Formyltetrahydrofolate + 5'-Phosphoribosylglycinamide <=> Tetrahydrofolate + 5'-Phosphoribosyl-N-formylglycinamide (R04325, EC 2.1.2.2). Catalysed by phosphoribosylglycinamide formyltransferase 1: purN (BN1229_v1_3919).
  5'-Phosphoribosyl-N-formylglycinamide <=> 2-(Formamido)-N1-(5'-phosphoribosyl)acetamidine. ATP + 5'-Phosphoribosyl-N-formylglycinamide + L-Glutamine + H2O <=> ADP + Orthophosphate + 2-(Formamido)-N1-(5'-phosphoribosyl)acetamidine + L-Glutamate (R04463, EC 6.3.5.3). Catalysed by phosphoribosylformylglycinamidine synthase subunit PurS: purS (BN1229_v1_3012).
  2-(Formamido)-N1-(5'-phosphoribosyl)acetamidine <=> Aminoimidazole ribotide. ATP + 2-(Formamido)-N1-(5'-phosphoribosyl)acetamidine <=> ADP + Orthophosphate + Aminoimidazole ribotide (R04208, EC 6.3.3.1). Catalysed by phosphoribosylformylglycinamidine cyclo-ligase: purM (BN1229_v1_3920).
  Aminoimidazole ribotide <=> 5-Carboxyamino-1-(5-phospho-D-ribosyl)imidazole. ATP + Aminoimidazole ribotide + HCO3- <=> ADP + Orthophosphate + 5-Carboxyamino-1-(5-phospho-D-ribosyl)imidazole (R07404, EC 6.3.4.18). Catalysed by 5-(carboxyamino)imidazole ribonucleotide synthase: purK (BN1229_v1_0099).
  5-Carboxyamino-1-(5-phospho-D-ribosyl)imidazole <=> 1-(5-Phospho-D-ribosyl)-5-amino-4-imidazolecarboxylate (R07405, EC 5.4.99.18). Catalysed by 5-(carboxyamino)imidazole ribonucleotide mutase: purE (BN1229_v1_0098).
  1-(5-Phospho-D-ribosyl)-5-amino-4-imidazolecarboxylate <=> 1-(5'-Phosphoribosyl)-5-amino-4-(N-succinocarboxamide)-imidazole. ATP + 1-(5-Phospho-D-ribosyl)-5-amino-4-imidazolecarboxylate + L-Aspartate <=> ADP + Orthophosphate + 1-(5'-Phosphoribosyl)-5-amino-4-(N-succinocarboxamide)-imidazole (R04591, EC 6.3.2.6). Catalysed by phosphoribosylaminoimidazole-succinocarboxamide synthase: purC (BN1229_v1_3014).
  1-(5'-Phosphoribosyl)-5-amino-4-(N-succinocarboxamide)-imidazole <=> 1-(5'-Phosphoribosyl)-5-amino-4-imidazolecarboxamide. 1-(5'-Phosphoribosyl)-5-amino-4-(N-succinocarboxamide)-imidazole <=> Fumarate + 1-(5'-Phosphoribosyl)-5-amino-4-imidazolecarboxamide (R04559, EC 4.3.2.2). Catalysed by adenylosuccinate lyase: purB (BN1229_v1_3017).
  1-(5'-Phosphoribosyl)-5-amino-4-imidazolecarboxamide <=> 1-(5'-Phosphoribosyl)-5-formamido-4-imidazolecarboxamide. 10-Formyltetrahydrofolate + 1-(5'-Phosphoribosyl)-5-amino-4-imidazolecarboxamide <=> Tetrahydrofolate + 1-(5'-Phosphoribosyl)-5-formamido-4-imidazolecarboxamide (R04560, EC 2.1.2.3). Catalysed by phosphoribosylaminoimidazolecarboxamide formyltransferase / IMP cyclohydrolase: BN1229_v1_0333, purH.
  (2S,3S)-3-Hydroxy-2-methylbutanoyl-CoA <=> 2-Methylacetoacetyl-CoA. (2S,3S)-3-Hydroxy-2-methylbutanoyl-CoA + NAD+ <=> 2-Methylacetoacetyl-CoA + NADH + H+ (R04203, EC 1.1.1.35). Catalysed by 3-hydroxyacyl-CoA dehydrogenase / enoyl-CoA hydratase / 3-hydroxybutyryl-CoA epimerase: BN1229_v1_3032.
  (2S,3S)-3-Hydroxy-2-methylbutanoyl-CoA <=> 2-Methylbut-2-enoyl-CoA. (2S,3S)-3-Hydroxy-2-methylbutanoyl-CoA <=> 2-Methylbut-2-enoyl-CoA + H2O (R04204, EC 4.2.1.17). Catalysed by enoyl-CoA hydratase: paaF, fadB; 3-hydroxyacyl-CoA dehydrogenase / enoyl-CoA hydratase / 3-hydroxybutyryl-CoA epimerase: BN1229_v1_3032.
  2-Octaprenyl-6-methoxy-1,4-benzoquinone <=> 2-Octaprenyl-3-methyl-6-methoxy-1,4-benzoquinone. 2-Octaprenyl-6-methoxy-1,4-benzoquinone + S-Adenosyl-L-methionine <=> 2-Octaprenyl-3-methyl-6-methoxy-1,4-benzoquinone + S-Adenosyl-L-homocysteine (R04990). Catalysed by demethylmenaquinone methyltransferase / 2-methoxy-6-polyprenyl-1,4-benzoquinol methylase: ubiE.
  2-Octaprenyl-3-methyl-5-hydroxy-6-methoxy-1,4-benzoquinone <=> Ubiquinone-8. 2-Octaprenyl-3-methyl-5-hydroxy-6-methoxy-1,4-benzoquinone + S-Adenosyl-L-methionine <=> Ubiquinone-8 + S-Adenosyl-L-homocysteine (R05614, EC 2.1.1.64). Catalysed by 2-polyprenyl-6-hydroxyphenyl methylase / 3-demethylubiquinone-9 3-methyltransferase: ubiG.
  Ethanol <=> Acetaldehyde. Ethanol + 2 Ferricytochrome cL <=> Acetaldehyde + 2 Ferrocytochrome cL + 2 H+ (R09127, EC 1.1.2.7). Catalysed by methanol dehydrogenase (cytochrome c) subunit 1: mxaF (BN1229_v1_3401); methanol dehydrogenase (cytochrome c) subunit 2: mxaI (BN1229_v1_3398).
  UDP-glucose <=> D-Glucose 1-phosphate. UTP + D-Glucose 1-phosphate <=> Diphosphate + UDP-glucose (R00289, EC 2.7.7.9). Catalysed by UTP--glucose-1-phosphate uridylyltransferase: exoN (BN1229_v1_2310).
  D-Fructose <=> D-Fructose 6-phosphate. ATP + D-Fructose <=> ADP + D-Fructose 6-phosphate (R00760, EC 2.7.1.4). Catalysed by fructokinase: mak (BN1229_v1_0343).
  UDP-glucose <=> alpha,alpha'-Trehalose 6-phosphate. UDP-glucose + alpha-D-Glucose 6-phosphate <=> UDP + alpha,alpha'-Trehalose 6-phosphate (R02737, EC 2.4.1.15). Catalysed by trehalose 6-phosphate synthase: otsA (BN1229_v1_0392), otsA (BN1229_v1_0635).
  alpha,alpha'-Trehalose 6-phosphate <=> alpha,alpha-Trehalose. alpha,alpha'-Trehalose 6-phosphate + H2O <=> alpha,alpha-Trehalose + Orthophosphate (R02778, EC 3.1.3.12). Catalysed by trehalose 6-phosphate phosphatase: otsB (BN1229_v1_0389).
  Prephytoene diphosphate <=> all-trans-Phytoene + Diphosphate (R07270, EC 2.5.1.32). Catalysed by 15-cis-phytoene synthase: BN1229_v1_2620.
  Enzyme N6-(dihydrolipoyl)lysine + NAD+ <=> Enzyme N6-(lipoyl)lysine + NADH + H+ (R07618, EC 1.8.1.4). Catalysed by dihydrolipoyl dehydrogenase: lpd, pdhL.

## Other genes on the map
  ppdK (BN1229_v1_0093): Pyruvate, phosphate dikinase [K01006; EC 2.7.9.1]
  plsX (BN1229_v1_2632): fatty acid/phospholipid synthesis protein [K03621; EC 2.3.1.274]
  BN1229_v1_2105: conserved protein of unknown function [K22952; EC 4.1.99.24]

This pathway is Biosynthesis of secondary metabolites - Candidatus Filomicrobium marinum Y.
KEGG pathway fiy01110

## Modules complete in this genome
  Valine/isoleucine biosynthesis, pyruvate => valine / 2-oxobutanoate => isoleucine (M00019)
  Cysteine biosynthesis, serine => cysteine (M00021)
  Shikimate pathway, phosphoenolpyruvate + erythrose-4P => chorismate (M00022)
  Tryptophan biosynthesis, chorismate => tryptophan (M00023)
  Histidine biosynthesis, PRPP => histidine (M00026)
  Pantothenate biosynthesis, valine/L-aspartate => pantothenate (M00119)
  Threonine biosynthesis, aspartate => homoserine => threonine (M00018)
  Leucine biosynthesis, 2-oxoisovalerate => 2-oxoisocaproate (M00432)

## Related pathways
  Glycolysis / Gluconeogenesis; Citrate cycle (TCA cycle); Pentose phosphate pathway; Ascorbate and aldarate metabolism; Ubiquinone and other terpenoid-quinone biosynthesis; Arginine biosynthesis; Purine metabolism; Alanine, aspartate and glutamate metabolism; Glycine, serine and threonine metabolism; Monobactam biosynthesis; Cysteine and methionine metabolism; Valine, leucine and isoleucine degradation; Valine, leucine and isoleucine biosynthesis; Lysine biosynthesis; Carbapenem biosynthesis; Histidine metabolism; Tryptophan metabolism; Phenylalanine, tyrosine and tryptophan biosynthesis; Novobiocin biosynthesis; Phenazine biosynthesis; Cyanoamino acid metabolism; Starch and sucrose metabolism; Streptomycin biosynthesis; Glycerophospholipid metabolism; Glyoxylate and dicarboxylate metabolism; Butanoate metabolism; Riboflavin metabolism; Pantothenate and CoA biosynthesis; Porphyrin metabolism; Terpenoid backbone biosynthesis; Carotenoid biosynthesis; Biosynthesis of various plant secondary metabolites
